One subsystem of M_xanthus_model_V3 (BondonMickael/M_xanthus-E_coli-Predation), a genome-scale metabolic model of an organism or community that the file does not name: 8 reactions and 10 genes.
The model file names no subsystems; reactions are grouped by the subsystem or pathway that their identifiers have in BiGG, VMH, KEGG or MetaCyc, so a group may be only a fragment of its pathway.

- ACP + ATP + hexadecenoate -> AMP + Hexadecenoyl-ACP + PPi in the cytosol. acyl-[acyl-carrier-protein] synthetase  (n-C16:1) (EC 6.2.1.20), encoded by MXAN_3949 and MXAN_3894 and MXAN_6392 and MXAN_4769 and MXAN_6637.
- (R)-3-hydroxy-cis-dodec-5-enoyl-[acyl-carrier protein] <-> H2O + trans-3-cis-5-dodecenoyl-[acyl-carrier protein] in the cytosol. 3-hydroxyacyl-[acyl-carrier-protein] dehydratase (n-C12:1) (EC 4.2.1.61), encoded by MXAN_6393 and MXAN_4725 and MXAN_6397.
- H2O + Tetradecenoyl-CoA -> CoA + 2 H+ + tetradecenoate in the cytosol. fatty-acid-CoA thioesterase (tetradecenoate), encoded by MXAN_3828.
- ACP + ATP + tetradecenoate -> AMP + PPi + Tetradecenoyl-ACP in the cytosol. acyl-[acyl-carrier-protein] synthetase  (n-C14:1) (EC 6.2.1.20), encoded by MXAN_3949 and MXAN_3894 and MXAN_6392 and MXAN_4769 and MXAN_6637.
- ACP + ATP + ddca <-> AMP + Dodecanoyl-ACP + PPi in the cytosol. laurate-[acyl-carrier-protein] ligase [c] (EC 6.2.1.20), encoded by MXAN_3949 and MXAN_3894 and MXAN_6392 and MXAN_4769 and MXAN_6637.
- R-3-Hydroxyoctadecanoyl-acyl-carrierprotein- <-> trans-octadec-2-enoyl-[acyl-carrier protein] + H2O in the cytosol. 3-hydroxyacyl-[acyl-carrier-protein] dehydratase (n-C18:0) (EC 4.2.1.61), encoded by MXAN_6393 and MXAN_4725 and MXAN_6397.
- trans-octadec-2-enoyl-[acyl-carrier protein] + H+ + NADH <-> NAD + Octadecanoyl-ACP in the cytosol. enoyl-[acyl-carrier-protein] reductase (NADH) (n-C18:0) (EC 1.3.1.9), encoded by MXAN_6034.
- (R)-3-hydroxy-cis-myristol-7-eoyl-[acyl-carrier protein] <-> H2O + trans-3-cis-7-myristoleoyl-[acyl-carrier protein] in the cytosol. 3-hydroxyacyl-[acyl-carrier-protein] dehydratase (n-C14:1) (EC 4.2.1.61), encoded by MXAN_6393 and MXAN_4725 and MXAN_6397.

Genes: MXAN_3949, MXAN_3894, MXAN_6392, MXAN_4769, MXAN_6637, MXAN_6393, MXAN_4725, MXAN_6397, MXAN_3828, MXAN_6034

Subsystem: Cell Envelope Biosynthesis